P_copri_DSM18205 (cumbof/muODE): pyruvate fermentation to ethanol II
Organism: an organism or community that the file does not name
20 reactions and 6 genes.

1. pyruvate:thiamin diphosphate acetaldehydetransferase (decarboxylating), EC 2.2.1.6
   H+ + Pyruvate + TPP -> CO2 + 2-Hydroxyethyl-ThPP  (cytosol)
   Genes: NZ_GG662007_1_296 or NZ_GG662014_1_637
   KEGG R00014; MetaNetX MNXR102428

2. Ethanol:NAD+ oxidoreductase, EC 1.1.1.1
   NAD + Ethanol <-> H+ + NADH + Acetaldehyde  (cytosol)
   Genes: NZ_GG662007_1_281 or NZ_GG662014_1_427
   KEGG R00754; MetaNetX MNXR95725

3. Glycerol:NAD+ oxidoreductase, EC 1.1.1.21
   NAD + Glycerol <-> H+ + NADH + D-Glyceraldehyde  (cytosol)
   Genes: NZ_GG662007_1_281 or NZ_GG662014_1_348 or NZ_GG662014_1_427 or NZ_GG662014_1_564
   KEGG R01036; MetaNetX MNXR95709

4. Retinol:NAD+ oxidoreductase, EC 1.1.1.1
   NAD + Retinol <-> H+ + NADH + Retinal  (cytosol)
   Genes: NZ_GG662007_1_281 or NZ_GG662014_1_427
   KEGG R02124; MetaNetX MNXR103439

5. (R)-Mevalonate:NAD+ oxidoreductase, EC 1.1.1.1
   NADH + Mevaldate -> NAD + Mevalonic acid  (cytosol)
   Genes: NZ_GG662007_1_281 or NZ_GG662014_1_427
   KEGG R02246; MetaNetX MNXR107403

6. Propane-1,3-diol:NAD+ 1-oxidoreductase, EC 1.1.1.1
   H+ + NADH + Propanal <-> NAD + Optal  (cytosol)
   Genes: NZ_GG662007_1_281 or NZ_GG662014_1_427
   KEGG R02377; MetaNetX MNXR95727

7. Phenylethylalcohol:NAD+ oxidoreductase, EC 1.1.1.1
   NAD + 2-phenylethanol <-> H+ + NADH + alpha-Tolualdehyde  (cytosol)
   Genes: NZ_GG662007_1_281 or NZ_GG662014_1_427
   KEGG R02611; MetaNetX MNXR95722

8. 4-Hydroxyphenylethanol:NAD+ oxidoreductase, EC 1.1.1.1
   NAD + Tyrosol <-> H+ + NADH + 4-Hydroxyphenylacetaldehyde  (cytosol)
   Genes: NZ_GG662007_1_281 or NZ_GG662014_1_427
   KEGG R04304; MetaNetX MNXR108795

9. rxn03282, EC 1.1.1.1
   NAD + 5beta-Cholestane-3alpha,7alpha,26-triol <-> H+ + NADH + 3alpha,7alpha-Dihydroxy-5beta-cholestan-26-al  (cytosol)
   Genes: NZ_GG662007_1_281 or NZ_GG662014_1_427
   KEGG R04805; MetaNetX MNXR109129

10. 3,4-Dihydroxyphenylethyleneglycol:NAD+ oxidoreductase, EC 1.1.1.1
   NAD + 3,4-Dihydroxyphenylethyleneglycol <-> H+ + NADH + 3,4-Dihydroxymandelaldehyde  (cytosol)
   Genes: NZ_GG662007_1_281 or NZ_GG662014_1_427
   KEGG R04880; MetaNetX MNXR94833

11. 3-Methylbutanol:NAD(P) oxidoreductase, EC 1.1.1.1
   NAD + Isoamyl alcohol <-> H+ + NADH + 3-Methylbutanal  (cytosol)
   Genes: NZ_GG662007_1_281 or NZ_GG662014_1_427
   MetaNetX MNXR95720

12. 1-hydroxymethylnaphthalene:NAD+ oxidoreductase, EC 1.1.1.1
   NAD + 1-Naphthalenemethanol <-> H+ + NADH + 1-Naphthaldehyde  (cytosol)
   Genes: NZ_GG662007_1_281 or NZ_GG662014_1_427
   KEGG R06917; MetaNetX MNXR110642

13. (2-naphthyl)methanol:NAD+ oxidoreductase, EC 1.1.1.1
   NAD + (2-Naphthyl)methanol <-> H+ + NADH + 2-Naphthaldehyde  (cytosol)
   Genes: NZ_GG662007_1_281 or NZ_GG662014_1_427
   KEGG R06927; MetaNetX MNXR110652

14. Trichloroethanol:NAD+ oxidoreductase, EC 1.1.1.1
   H+ + NADH + Chloral hydrate -> H2O + NAD + Trichloroethanol  (cytosol)
   Genes: NZ_GG662007_1_281 or NZ_GG662014_1_427
   KEGG R07105; MetaNetX MNXR110813

15. alcophosphamide:NAD+ oxidoreductase, EC 1.1.1.1
   H+ + NADH + Aldophosphamide <-> NAD + Alcophosphamide  (cytosol)
   Genes: NZ_GG662007_1_281 or NZ_GG662014_1_427
   KEGG R08281; MetaNetX MNXR111836

16. 2-phenyl-1,3-propanediol monocarbamate:NAD+ oxidoreductase, EC 1.1.1.1
   NAD + 2-Phenyl-1,3-propanediol monocarbamate <-> H+ + NADH + 3-Carbamoyl-2-phenylpropionaldehyde  (cytosol)
   Genes: NZ_GG662007_1_281 or NZ_GG662014_1_427
   KEGG R08306; MetaNetX MNXR111858

17. 4-hydroxy-5-phenyltetrahydro-1,3-oxazin-2-one:NAD+ oxidoreductase, EC 1.1.1.1
   NAD + 4-Hydroxy-5-phenyltetrahydro-1,3-oxazin-2-one <-> H+ + NADH + 5-Phenyl-1,3-oxazinane-2,4-dione  (cytosol)
   Genes: NZ_GG662007_1_281 or NZ_GG662014_1_427
   KEGG R08310; MetaNetX MNXR111862

18. 4-Methyl-2-oxopentanoate decarboxylase, EC 4.1.1.72
   H+ + 4MOP -> CO2 + 3-Methylbutanal  (cytosol)
   MetaNetX MNXR95033

19. trans-3-Chloro-2-propene-1-ol:NAD+ oxidoreductase, EC 1.1.1.1
   NAD + trans-3-Chloro-2-propene-1-ol <-> H+ + NADH + 3-Chloroallyl aldehyde  (cytosol)
   Genes: NZ_GG662007_1_281 or NZ_GG662014_1_427
   KEGG R05233; MetaNetX MNXR109409

20. cis-3-Chloro-2-propene-1-ol:NAD+ oxidoreductase, EC 1.1.1.1
   NAD + cis-3-Chloro-2-propene-1-ol <-> H+ + NADH + cis-3-Chloroallyl aldehyde  (cytosol)
   Genes: NZ_GG662007_1_281 or NZ_GG662014_1_427
   KEGG R05234; MetaNetX MNXR109410